Anaplerotic Reactions in Desulfovibrio desulfuricans subsp desulfuricans DSM 642
Subsystem of EMBL GEMs Desulfovibrio desulfuricans subsp desulfuricans DSM 642, a genome-scale metabolic model of Desulfovibrio desulfuricans subsp desulfuricans DSM 642. It holds 4 reactions and 3 genes.
The model file names no subsystems; reactions are grouped by the subsystem or pathway that their identifiers have in BiGG, VMH, KEGG or MetaCyc, so a group may be only a fragment of its pathway.

1. Malic enzyme (NAD), EC 1.1.1.39
   L-Malate + NAD+ => CO2 + NADH + Pyruvate  (cytosol)
   Genes: J8J02_RS04790

2. Malic enzyme (NADP), EC 1.1.1.40
   L-Malate + NADP+ => CO2 + NADPH + Pyruvate  (cytosol)
   Genes: J8J02_RS04790

3. Inorganic diphosphatase, EC 3.6.1.1
   H2O + Diphosphate => H+ + 2 Phosphate  (cytosol)
   Genes: J8J02_RS09280 or WP_034605683.1

4. Inorganic triphosphatase, EC 3.6.1.25
   H2O + Inorganic triphosphate => H+ + Phosphate + Diphosphate  (cytosol)
   Genes: WP_034605683.1